Purine metabolism in Methylotenera sp. (strain 301)
Subsystem of Path2Models BMID000000141531, a genome-scale metabolic model of Methylotenera sp. (strain 301). It holds 78 reactions and 97 genes.
The model assigns no subsystems; reactions are grouped by the KEGG pathway of their KEGG reaction, so a group may be only a fragment of its pathway. Arrows are two-way because the pipeline did not curate directions.

1. ATP:pyruvate 2-O-phosphotransferase, EC 2.7.1.40
   pyruvate + ATP <-> H(+) + ADP + phosphoenolpyruvate  (intracellular)
   Genes: M301_2396 or M301_0914 or M301_1558 or MetaCyc_GHRP_2447_MONOMER

2. GTP:pyruvate 2-O-phosphotransferase, EC 2.7.1.40
   H(+) + pyruvate + GTP <-> H(+) + GDP(2-) + phosphoenolpyruvate  (intracellular)
   Genes: M301_2396 or M301_0914

3. 2'-Deoxyguanosine 5'-diphosphate:oxidized-thioredoxin 2'-oxidoreductase, EC 1.17.4.1
   thioredoxin + GDP(2-) <-> thioredoxin disulfide + H2O + dGDP  (intracellular)
   Genes: M301_1050 or M301_1051 or M301_2724

4. ATP:dGMP phosphotransferase, EC 2.7.4.12, 2.7.4.8
   dGDP + ADP <-> ATP + dGMP(2-)  (intracellular)
   Genes: M301_0085

5. 2'-Deoxyguanosine 5'-monophosphate phosphohydrolase, EC 3.1.3.2, 3.1.3.31, 3.1.3.5, 3.1.3.6, 3.6.1.11
   H2O + dGMP(2-) <-> 2'-deoxyguanosine + phosphate  (intracellular)
   Genes: M301_1883

6. dGTP triphosphohydrolase, EC 3.1.5.1
   H2O + dGTP(3-) <-> H(+) + triphosphate(4-) + 2'-deoxyguanosine  (intracellular)
   Genes: M301_2561 or MetaCyc_GHRP_2614_MONOMER

7. ATP:deoxyguanosine 5'-phosphotransferase, EC 2.7.1.113, 2.7.1.74
   H(+) + dGMP(2-) + ADP <-> ATP + 2'-deoxyguanosine  (intracellular)
   Genes: M301_1883

8. 2'-Deoxyguanosine 5'-triphosphate diphosphohydrolase, EC 3.5.4.25, 3.6.1.-, 3.6.1.19, 3.6.1.23, 3.6.1.55, 3.6.1.56
   H2O + dGTP(3-) <-> H(+) + diphosphate(3-) + dGMP(2-)  (intracellular)
   Genes: M301_0080

9. 5-phosphoribosylamine:diphosphate phospho-alpha-D-ribosyltransferase (glutamate-amidating), EC 2.4.2.14
   H2O + L-glutamine zwitterion + 5-phosphoribosyl diphosphate <-> diphosphate(3-) + 5-phosphonato-D-ribosylaminium(1-) + L-glutamate  (intracellular)
   Genes: M301_1184 or MetaCyc_GHRP_1217_MONOMER

10. Xanthosine-5'-phosphate:L-glutamine amido-ligase (AMP-forming), EC 6.3.4.1, 6.3.5.2
   H2O + 5'-xanthylate(2-) + ATP + L-glutamine zwitterion <-> 2 H(+) + diphosphate(3-) + GMP(3-) + AMP + L-glutamate  (intracellular)
   Genes: M301_1134 or MetaCyc_GHRP_1166_MONOMER

11. 5'-Phosphoribosylformylglycinamide:L-glutamine amido-ligase (ADP-forming), EC 6.3.5.3
   H2O + ATP + L-glutamine zwitterion + N(2)-formyl-N(1)-(5-phospho-D-ribosyl)glycinamide(2-) <-> H(+) + 2-(Formamido)-N1-(5-prime-phosphoribosyl)acetamidine + ADP + L-glutamate + phosphate  (intracellular)
   Genes: M301_0789 or MetaCyc_GHRP_818_MONOMER

12. 2-(Formamido)-N1-(5-phosphoribosyl)acetamidine cyclo-ligase (ADP-forming), EC 6.3.3.1
   H(+) + ATP + 2-(Formamido)-N1-(5-prime-phosphoribosyl)acetamidine <-> H(+) + 5-amino-1-(5-phosphonato-D-ribosyl)imidazol-3-ium + ADP + phosphate  (intracellular)
   Genes: M301_0251 or MetaCyc_GHRP_265_MONOMER

13. 5-amino-1-(5-phospho-D-ribosyl)imidazole:carbon-dioxide ligase (ADP-forming), EC 6.3.4.18
   2 H(+) + 5-carboxylatoamino-1-(5-O-phosphonato-D-ribosyl)imidazole(3-) + ADP + phosphate <-> ATP + 5-amino-1-(5-phosphonato-D-ribosyl)imidazol-3-ium + bicarbonate  (intracellular)
   Genes: M301_0535 or MetaCyc_GHRP_555_MONOMER

14. 1-(5-phospho-D-ribosyl)-5-amino-4-imidazolecarboxylate carboxy-lyase, EC 4.1.1.21
   2 H(+) + 5-amino-1-(5-phosphonato-D-ribosyl)imidazole-4-carboxylate <-> CO(2) + 5-amino-1-(5-phosphonato-D-ribosyl)imidazol-3-ium  (intracellular)
   Genes: MetaCyc_GHRP_554_MONOMER or MetaCyc_GHRP_555_MONOMER or MetaCyc_GHRP_1664_MONOMER

15. Urea amidohydrolase, EC 3.5.1.5
   2 H(+) + urea + H2O <-> CO(2) + 2 NH4(+)  (intracellular)
   Genes: M301_1364 or M301_1365 or M301_1366 or MetaCyc_GHRP_1398_MONOMER or MetaCyc_GHRP_1399_MONOMER or MetaCyc_GHRP_1400_MONOMER

16. ATP:carbamate phosphotransferase, EC 2.7.2.2
   2 H(+) + carbamoyl phosphate(2-) + ADP <-> CO(2) + NH4(+) + ATP  (intracellular)

17. Xanthosine-5'-phosphate:ammonia ligase (AMP-forming), EC 6.3.4.1, 6.3.5.2
   2 H(+) + diphosphate(3-) + GMP(3-) + AMP <-> NH4(+) + 5'-xanthylate(2-) + ATP  (intracellular)
   Genes: M301_1134 or MetaCyc_GHRP_1166_MONOMER

18. IMP:NAD+ oxidoreductase, EC 1.1.1.205
   H(+) + NADH(2-) + 5'-xanthylate(2-) <-> IMP(2-) + H2O + NAD(+)  (intracellular)
   Genes: M301_1135 or MetaCyc_GHRP_1167_MONOMER

19. IMP:L-aspartate ligase (GDP-forming), EC 6.3.4.4
   H(+) + IMP(2-) + L-aspartate(1-) + GTP <-> 2 H(+) + GDP(2-) + N(6)-(1,2-dicarboxylatoethyl)-AMP(4-) + phosphate  (intracellular)
   Genes: M301_0949 or MetaCyc_GHRP_980_MONOMER

20. N6-(1,2-dicarboxyethyl)AMP AMP-lyase (fumarate-forming), EC 4.3.2.2
   AMP + fumarate(2-) <-> N(6)-(1,2-dicarboxylatoethyl)-AMP(4-)  (intracellular)
   Genes: M301_0683 or MetaCyc_GHRP_709_MONOMER

21. ATP:GMP phosphotransferase, EC 2.7.4.8
   H(+) + GMP(3-) + ATP <-> GDP(2-) + ADP  (intracellular)
   Genes: M301_0085 or MetaCyc_GHRP_85_MONOMER

22. polyribonucleotide:phosphate guanylyltransferase, EC 2.7.7.8
   A 3'-phosphopolynucleotide + phosphate <-> GDP(2-) + A 3'-phosphopolynucleotide  (intracellular)
   Genes: M301_0124

23. polyribonucleotide:phosphate adenylyltransferase, EC 2.7.7.8
   A 3'-phosphopolynucleotide + phosphate <-> A 3'-phosphopolynucleotide + ADP  (intracellular)
   Genes: M301_0124

24. ATP:polynucleotide adenylyltransferase, EC 2.7.7.19, 2.7.7.48, 2.7.7.6
   ATP + A 3'-phosphopolynucleotide <-> diphosphate(3-) + A 3'-phosphopolynucleotide  (intracellular)
   Genes: M301_0086 or M301_0329 or M301_0330 or M301_0361

25. GTP:RNA guanylyltransferase (DNA-directed), EC 2.7.7.48, 2.7.7.6
   A 3'-phosphopolynucleotide + GTP <-> diphosphate(3-) + A 3'-phosphopolynucleotide  (intracellular)
   Genes: M301_0086 or M301_0329 or M301_0330 or M301_0361

26. Deoxyadenosine 5'-triphosphate:DNA deoxynucleotidyltransferase (DNA-directed), EC 2.7.7.7
   diphosphate(3-) + DNA <-> dATP + DNA  (intracellular)
   Genes: M301_0002 or M301_0277 or M301_0399 or M301_0588 or M301_0960 or M301_1348 or M301_1520 or M301_1633

27. ATP:dADP phosphotransferase, EC 2.7.4.6
   ATP + dADP <-> dATP + ADP  (intracellular)
   Genes: M301_0914 or M301_2396 or MetaCyc_GHRP_945_MONOMER

28. dATP:pyruvate 2-O-phosphotransferase, EC 2.7.1.40
   pyruvate + dATP <-> H(+) + dADP + phosphoenolpyruvate  (intracellular)
   Genes: M301_2396 or M301_0914

29. 2'-Deoxyadenosine 5'-diphosphate:oxidized-thioredoxin 2'-oxidoreductase, EC 1.17.4.1
   thioredoxin + ADP <-> thioredoxin disulfide + H2O + dADP  (intracellular)
   Genes: M301_1050 or M301_1051 or M301_2724 or MetaCyc_GHRP_1082_MONOMER or MetaCyc_GHRP_1083_MONOMER or MetaCyc_GHRP_2780_MONOMER

30. ATP:dAMP phosphotransferase, EC 2.7.4.11, 2.7.4.3
   dADP + ADP <-> ATP + dAMP  (intracellular)
   Genes: M301_0591

31. 2'-Deoxyadenosine 5'-monophosphate phosphohydrolase, EC 3.1.3.5
   H2O + dAMP <-> 2'-deoxyadenosine + phosphate  (intracellular)
   Genes: M301_1883

32. ATP:deoxyadenosine 5'-phosphotransferase, EC 2.7.1.74, 2.7.1.76
   H(+) + dAMP + ADP <-> ATP + 2'-deoxyadenosine  (intracellular)
   Genes: M301_1883

33. dGTP:pyruvate 2-O-phosphotransferase, EC 2.7.1.40
   pyruvate + dGTP(3-) <-> H(+) + dGDP + phosphoenolpyruvate  (intracellular)
   Genes: M301_2396 or M301_0914

34. ATP:dGDP phosphotransferase, EC 2.7.4.6
   H(+) + ATP + dGDP <-> dGTP(3-) + ADP  (intracellular)
   Genes: M301_0914 or M301_2396 or MetaCyc_GHRP_945_MONOMER

35. Deoxyguanosine 5'-triphosphate:DNA deoxynucleotidyltransferase (DNA-directed), EC 2.7.7.7
   diphosphate(3-) + DNA <-> dGTP(3-) + DNA  (intracellular)
   Genes: M301_0002 or M301_0277 or M301_0399 or M301_0588 or M301_0960 or M301_1348 or M301_1520 or M301_1633

36. AMP:diphosphate phospho-D-ribosyltransferase, EC 2.4.2.7, 2.4.2.8
   adenine + 5-phosphoribosyl diphosphate <-> diphosphate(3-) + AMP  (intracellular)
   Genes: M301_2539 or MetaCyc_GHRP_2592_MONOMER

37. IMP:diphosphate phospho-D-ribosyltransferase, EC 2.4.2.8
   hypoxanthine + 5-phosphoribosyl diphosphate <-> diphosphate(3-) + IMP(2-)  (intracellular)
   Genes: M301_1257

38. Inosine 5'-monophosphate phosphohydrolase, EC 3.1.3.1, 3.1.3.31, 3.1.3.5
   inosine + phosphate <-> IMP(2-) + H2O  (intracellular)
   Genes: M301_1883

39. Inosine 5'-triphosphate pyrophosphohydrolase, EC 3.6.1.-, 3.6.1.19, 3.6.1.8
   H2O + ITP(3-) <-> H(+) + diphosphate(3-) + IMP(2-)  (intracellular)
   Genes: M301_0080

40. IMP 1,2-hydrolase (decyclizing), EC 2.1.2.3, 3.5.4.10
   IMP(2-) + H2O <-> 5-formamido-1-(5-phospho-D-ribosyl)imidazole-4-carboxamide(2-)  (intracellular)
   Genes: M301_0389 or MetaCyc_GHRP_408_MONOMER

41. 10-Formyltetrahydrofolate:5'-phosphoribosyl-5-amino-4-imidazolecarboxamide formyltransferase, EC 2.1.2.3
   10-formyltetrahydrofolate(2-) + 5-amino-1-(5-phospho-D-ribosyl)imidazole-4-carboxamide(2-) <-> 5-formamido-1-(5-phospho-D-ribosyl)imidazole-4-carboxamide(2-) + (6S)-5,6,7,8-tetrahydrofolate  (intracellular)
   Genes: M301_0389 or M301_1217 or M301_1623 or MetaCyc_GHRP_408_MONOMER

42. 5-formaminoimidazole-4-carboxamide-1-beta-D-ribofuranosyl 5'-monophosphate synthetase, EC 6.3.4.-
   ATP + 5-amino-1-(5-phospho-D-ribosyl)imidazole-4-carboxamide(2-) + formate <-> 5-formamido-1-(5-phospho-D-ribosyl)imidazole-4-carboxamide(2-) + ADP + phosphate  (intracellular)
   Genes: M301_0389

43. 10-Formyltetrahydrofolate:5'-phosphoribosylglycinamide formyltransferase, EC 2.1.2.2
   H(+) + N(2)-formyl-N(1)-(5-phospho-D-ribosyl)glycinamide(2-) + (6S)-5,6,7,8-tetrahydrofolate <-> 10-formyltetrahydrofolate(2-) + N(1)-(5-phospho-D-ribosyl)glycinamide(1-)  (intracellular)
   Genes: M301_1623 or M301_0389 or M301_1217 or MetaCyc_GHRP_407_MONOMER

44. 5-Phospho-D-ribosylamine:glycine ligase (ADP-forming), EC 6.3.4.13
   H(+) + N(1)-(5-phospho-D-ribosyl)glycinamide(1-) + ADP + phosphate <-> glycine + ATP + 5-phosphonato-D-ribosylaminium(1-)  (intracellular)
   Genes: M301_0388 or MetaCyc_GHRP_407_MONOMER

45. 5'-Inosinate phosphoribohydrolase, EC 3.2.2.12
   hypoxanthine + D-ribose 5-phosphate <-> IMP(2-) + H2O  (intracellular)
   Genes: M301_1257

46. XMP:pyrophosphate phosphoribosyltransferase, EC 2.4.2.22, 2.4.2.8
   9H-xanthine + 5-phosphoribosyl diphosphate <-> diphosphate(3-) + 5'-xanthylate(2-)  (intracellular)
   Genes: M301_1257

47. GMP:diphosphate 5-phospho-alpha-D-ribosyltransferase, EC 2.4.2.22, 2.4.2.7, 2.4.2.8
   guanine + 5-phosphoribosyl diphosphate <-> diphosphate(3-) + GMP(3-)  (intracellular)
   Genes: M301_1257 or M301_2539

48. Guanosine 5'-monophosphate phosphohydrolase, EC 3.1.3.1, 3.1.3.2, 3.1.3.25, 3.1.3.31, 3.1.3.5, 3.1.3.6, 3.6.1.11
   guanosine + phosphate <-> GMP(3-) + H2O  (intracellular)
   Genes: M301_1883

49. GTP diphosphohydrolase (diphosphate-forming), EC 3.5.4.25, 3.6.1.19, 3.6.1.55, 3.6.1.8, 3.6.1.9
   H2O + GTP <-> H(+) + diphosphate(3-) + GMP(3-)  (intracellular)
   Genes: M301_0080

50. GTP diphosphate-lyase (cyclizing; 3',5'-cyclic-GMP-forming), EC 4.6.1.1, 4.6.1.2
   diphosphate(3-) + 3',5'-cyclic GMP(1-) <-> GTP  (intracellular)
   Genes: M301_0906 or MetaCyc_GHRP_2386_MONOMER or MetaCyc_GHRP_2835_MONOMER or MetaCyc_GHRP_937_MONOMER

51. ATP:sulfate adenylyltransferase, EC 2.7.7.4
   H(+) + ATP + sulfate <-> diphosphate(3-) + adenosine 5'-phosphosulfate  (intracellular)
   Genes: M301_1200 or M301_1201 or MetaCyc_GHRP_1233_MONOMER or MetaCyc_GHRP_1234_MONOMER

52. ATP:adenylylsulfate 3'-phosphotransferase, EC 2.7.1.25
   H(+) + 3'-phosphoadenosine-5'-phosphosulfate + ADP <-> adenosine 5'-phosphosulfate + ATP  (intracellular)
   Genes: M301_1378 or MetaCyc_GHRP_1233_MONOMER

53. XTP pyrophosphohydrolase, EC 3.6.1.-, 3.6.1.19
   H(+) + diphosphate(3-) + 5'-xanthylate(2-) <-> XTP(3-) + H2O  (intracellular)
   Genes: M301_0080

54. 2'-Deoxyinosine-5'-triphosphate pyrophosphohydrolase, EC 3.6.1.-, 3.6.1.19
   dITP + H2O <-> H(+) + diphosphate(3-) + dIMP  (intracellular)
   Genes: M301_0080

55. 1-(5'-Phosphoribosyl)-5-amino-4-imidazolecarboxamide:pyrophosphate phosphoribosyltransferase, EC 2.4.2.7
   5-phosphoribosyl diphosphate + 5-amino-4-imidazolecarboxyamide <-> diphosphate(3-) + 5-amino-1-(5-phospho-D-ribosyl)imidazole-4-carboxamide(2-)  (intracellular)
   Genes: M301_2539

56. 1-(5'-Phosphoribosyl)-5-amino-4-(N-succinocarboxamide)-imidazole AMP-lyase, EC 4.3.2.2
   (2S)-2-[5-amino-1-(5-O-phosphonato-beta-D-ribosyl)imidazole-4-carboxamido]succinate <-> 5-amino-1-(5-phospho-D-ribosyl)imidazole-4-carboxamide(2-) + fumarate(2-)  (intracellular)
   Genes: M301_0683 or MetaCyc_GHRP_709_MONOMER

57. guanosine-3',5'-bis(diphosphate) 3'-diphosphohydrolase, EC 3.1.7.2
   H(+) + guanosine 3',5'-bis(diphosphate) + H2O <-> diphosphate(3-) + GDP(2-)  (intracellular)
   Genes: MetaCyc_GHRP_87_MONOMER

58. ATP:GDP phosphotransferase, EC 2.7.4.6, 2.7.4.8
   H(+) + GTP + ADP <-> ATP + GDP(2-)  (intracellular)
   Genes: M301_0914 or M301_2396 or MetaCyc_GHRP_945_MONOMER

59. GTP phosphohydrolase, EC 3.6.1.15, 3.6.1.3, 3.6.1.5, 3.6.5.-, 3.6.5.1, 3.6.5.2, 3.6.5.3, 3.6.5.4, 3.6.5.5, 3.6.5.6, 3.6.5.n1
   H(+) + H2O + GTP <-> H(+) + GDP(2-) + phosphate  (intracellular)
   Genes: MetaCyc_GHRP_955_MONOMER or MetaCyc_GHRP_1553_MONOMER

60. ATP diphosphate-lyase (cyclizing; 3',5'-cyclic-AMP-forming), EC 4.6.1.1
   ATP <-> diphosphate(3-) + 3',5'-cyclic AMP(1-)  (intracellular)
   Genes: MetaCyc_GHRP_2386_MONOMER or MetaCyc_GHRP_2835_MONOMER

61. Xanthosine 5'-phosphate phosphohydrolase, EC 3.1.3.5
   H2O + 5'-xanthylate(2-) <-> xanthosine + phosphate  (intracellular)
   Genes: M301_1883

62. ATP:D-ribose-5-phosphate diphosphotransferase, EC 2.7.6.1
   H(+) + AMP + 5-phosphoribosyl diphosphate <-> ATP + D-ribose 5-phosphate  (intracellular)
   Genes: M301_2110 or MetaCyc_GHRP_2155_MONOMER

63. D-Ribose 1,5-phosphomutase, EC 5.4.2.2, 5.4.2.7
   alpha-D-ribose 1-phosphate(2-) <-> D-ribose 5-phosphate  (intracellular)
   Genes: M301_1072

64. ADP-ribose ribophosphohydrolase, EC 3.6.1.-, 3.6.1.13, 3.6.1.21, 3.6.1.53
   H2O + ADP-D-ribose <-> 2 H(+) + AMP + D-ribose 5-phosphate  (intracellular)
   Genes: M301_1756

65. 1-(5-Phosphoribosyl)-5-amino-4-carboxyimidazole:L-aspartate ligase (ADP-forming), EC 6.3.2.6
   H(+) + (2S)-2-[5-amino-1-(5-O-phosphonato-beta-D-ribosyl)imidazole-4-carboxamido]succinate + ADP + phosphate <-> ATP + L-aspartate(1-) + 5-amino-1-(5-phosphonato-D-ribosyl)imidazole-4-carboxylate  (intracellular)
   Genes: M301_2395 or MetaCyc_GHRP_2446_MONOMER

66. 5-carboxyamino-1-(5-phospho-D-ribosyl)imidazole carboxymutase, EC 5.4.99.18
   5-amino-1-(5-phosphonato-D-ribosyl)imidazole-4-carboxylate <-> 5-carboxylatoamino-1-(5-O-phosphonato-D-ribosyl)imidazole(3-)  (intracellular)
   Genes: M301_0534 or MetaCyc_GHRP_554_MONOMER

67. ATP:ADP phosphatransferase, EC 2.4.2.12, 2.7.4.6, 3.6.4.10
   ATP + ADP <-> ATP + ADP  (intracellular)
   Genes: M301_0914 or M301_2396

68. ATP:AMP phosphotransferase, EC 2.7.4.3
   AMP + ATP <-> 2 ADP  (intracellular)
   Genes: M301_0591 or MetaCyc_GHRP_611_MONOMER

69. ATP:adenosine 5'-phosphotransferase, EC 2.7.1.20, 2.7.1.74
   H(+) + AMP + ADP <-> adenosine + ATP  (intracellular)
   Genes: M301_0493 or M301_1883

70. Adenosine 5'-monophosphate phosphohydrolase, EC 3.1.3.1, 3.1.3.2, 3.1.3.31, 3.1.3.5, 3.1.3.6, 3.6.1.11, 3.6.1.5, 3.6.1.9
   adenosine + phosphate <-> AMP + H2O  (intracellular)
   Genes: M301_1883 or M301_0493

71. Adenosine:phosphate alpha-D-ribosyltransferase, EC 2.4.2.1, 2.4.2.28
   adenosine + phosphate <-> adenine + alpha-D-ribose 1-phosphate(2-)  (intracellular)

72. guanosine:phosphate alpha-D-ribosyltransferase, EC 2.4.2.1, 2.4.2.15
   guanine + alpha-D-ribose 1-phosphate(2-) <-> guanosine + phosphate  (intracellular)

73. ATP:IDP phosphotransferase, EC 2.7.4.6
   H(+) + ATP + IDP <-> ITP(3-) + ADP  (intracellular)
   Genes: M301_0914

74. guanosine 3'-diphosphate 5'-triphosphate 5'-phosphohydrolase, EC 3.6.1.11, 3.6.1.40
   2 H(+) + guanosine 3',5'-bis(diphosphate) + phosphate <-> H(+) + guanosine 3'-diphosphate 5'-triphosphate + H2O  (intracellular)
   Genes: M301_1934 or MetaCyc_GHRP_1978_MONOMER

75. ATP:GTP 3'-diphosphotransferase, EC 2.7.6.5
   H(+) + AMP + guanosine 3'-diphosphate 5'-triphosphate <-> ATP + GTP  (intracellular)
   Genes: M301_0087 or M301_1373 or MetaCyc_GHRP_87_MONOMER or MetaCyc_GHRP_1407_MONOMER

76. P1,P4-bis(5'-adenosyl)-tetraphosphate nucleotidebisphosphohydrolase, EC 3.6.1.41
   2 H(+) + 2 ADP <-> P(1),P(4)-bis(5'-adenosyl) tetraphosphate(4-) + H2O  (intracellular)
   Genes: M301_0489 or MetaCyc_GHRP_509_MONOMER

77. ATP:dIDP phosphotransferase, EC 2.7.4.6
   dIDP + ATP <-> dITP + ADP  (intracellular)
   Genes: M301_0914

78. ATP phosphohydrolase, EC 3.6.3.6
   H2O + ATP <-> H(+) + ADP + phosphate  (intracellular)
   Genes: MetaCyc_GHRP_2037_MONOMER or MetaCyc_GHRP_1125_MONOMER or MetaCyc_GHRP_1937_MONOMER or MetaCyc_GHRP_2281_MONOMER or MetaCyc_GHRP_431_MONOMER

Genes: M301_2396, M301_0914, M301_1558, MetaCyc_GHRP_2447_MONOMER, M301_2110, MetaCyc_GHRP_2155_MONOMER, M301_1072, M301_1050, M301_1051, M301_2724, M301_1184, MetaCyc_GHRP_1217_MONOMER, M301_0388, MetaCyc_GHRP_407_MONOMER, M301_1623, M301_0389, M301_1217, M301_0251, MetaCyc_GHRP_265_MONOMER, MetaCyc_GHRP_408_MONOMER, M301_0683, MetaCyc_GHRP_709_MONOMER, M301_2395, MetaCyc_GHRP_2446_MONOMER, M301_0124, M301_0086, M301_0329, M301_0330, M301_0361, M301_0002, M301_0277, M301_0399, M301_0588, M301_0960, M301_1348, M301_1520, M301_1633, MetaCyc_GHRP_945_MONOMER, MetaCyc_GHRP_1082_MONOMER, MetaCyc_GHRP_1083_MONOMER, MetaCyc_GHRP_2780_MONOMER, M301_0591, MetaCyc_GHRP_611_MONOMER, M301_0949, MetaCyc_GHRP_980_MONOMER, M301_1883, M301_0493, M301_2539, MetaCyc_GHRP_2592_MONOMER, M301_1135, MetaCyc_GHRP_1167_MONOMER, M301_1134, MetaCyc_GHRP_1166_MONOMER, M301_1257, M301_0085, MetaCyc_GHRP_85_MONOMER, M301_1364, M301_1365, M301_1366, MetaCyc_GHRP_1398_MONOMER, MetaCyc_GHRP_1399_MONOMER, MetaCyc_GHRP_1400_MONOMER, M301_1934, MetaCyc_GHRP_1978_MONOMER, M301_0087, M301_1373, MetaCyc_GHRP_87_MONOMER, MetaCyc_GHRP_1407_MONOMER, M301_0906, MetaCyc_GHRP_2386_MONOMER, MetaCyc_GHRP_2835_MONOMER, MetaCyc_GHRP_937_MONOMER, M301_0489, MetaCyc_GHRP_509_MONOMER, M301_1200, M301_1201, MetaCyc_GHRP_1233_MONOMER, MetaCyc_GHRP_1234_MONOMER, M301_0789, MetaCyc_GHRP_818_MONOMER, M301_0080, M301_2561, MetaCyc_GHRP_2614_MONOMER, M301_1756, M301_0535, MetaCyc_GHRP_555_MONOMER, M301_0534, MetaCyc_GHRP_554_MONOMER, M301_1378, MetaCyc_GHRP_2037_MONOMER, MetaCyc_GHRP_1125_MONOMER, MetaCyc_GHRP_1937_MONOMER, MetaCyc_GHRP_2281_MONOMER, MetaCyc_GHRP_431_MONOMER, MetaCyc_GHRP_1664_MONOMER, MetaCyc_GHRP_955_MONOMER, MetaCyc_GHRP_1553_MONOMER